O-glycan degradation in Escherichia coli KTE144
Subsystem of AGORA2 Escherichia coli KTE144, a genome-scale metabolic model of Escherichia coli KTE144, version 2.01. It holds 5 reactions and 2 genes.

reaction | equation | compartment | EC | gene rule | PMID
GD1b synthase | CMP-N-acetyl-beta-neuraminate(2-) + ganglioside GM1 <-> CMP + GD1b + H+ | cytosol | - | A1YY_RS21190 | -
GD2 synthase | N-Acetyl-D-galactosaminyl-1,4-beta-N-acetylneuraminyl-2,3-alpha-D- galactosyl-1,4-beta-D-glucosylceramide + CMP-N-acetyl-beta-neuraminate(2-) <-> CMP + GD2 + H+ | cytosol | - | A1YY_RS21190 | -
GQ1 synthase | CMP-N-acetyl-beta-neuraminate(2-) + GT1a <-> CMP + GQ1 + H+ | cytosol | - | A1YY_RS21190 | -
GT1b synthase | CMP-N-acetyl-beta-neuraminate(2-) + N-acetylneuraminosyl-D-galactosyl-N-acetyl-D-galactosaminyl-(N-acetylneuraminosyl)-D-galactosyl-D-glucosylceramide dianion <-> CMP + GT1b + H+ | cytosol | - | A1YY_RS21190 | -
Sialidase, Cytosol (Neu2) | GT1b + H2O -> N-acetylneuraminate + GD1b | cytosol | - | WP_000871512.1 | -

Genes: A1YY_RS21190, WP_000871512.1